Sulfur cycle - Escherichia coli K-12 MG1655
KEGG pathway eco01320
Organism: Escherichia coli K-12 MG1655 (Prokaryotes > Bacteria > Enterobacteria > Escherichia)
Class: Pathway map

Sulfur is one of the six most common chemical elements CHNOPS that constitute living organisms. This map shows a biogeochemical cycle of sulfur compounds and how different microorganisms are responsible for chemical transformations under different environments including atmospheric, hydrospheric and lithospheric environments. Details of chemical reactions and responsible enzymes are shown in map00920 for Sulfur metabolism. Here chemical transformations are represented by KEGG modules, including sulfur reduction from elemental sulfur to hydrogen sulfide by sulfur-reducing bacteria and archaea, sulfide oxidation from hydrogen sulfide to elemental sulfur by sulfur-oxidizing phototrophs, sulfur oxidataion from thiosulfate to sulfate by sulfur-oxidizing chemotrophs, dissimilatory sulfate reduction by sulfate-reducing bacteria and archaea, and assimilatory sulfate reduction by both prokaryotes and eukaryotes excluding animals.

[Assimilatory sulfate reduction, sulfate => H2S (module M00176, complete in this genome)]
1. Sulfate => Adenylyl sulfate. ATP + Sulfate <=> Diphosphate + Adenylyl sulfate (R00529, EC 2.7.7.4). Catalysed by sulfate adenylyltransferase subunit 1: cysN (b2751); sulfate adenylyltransferase subunit 2: cysD (b2752).
2. Adenylyl sulfate => 3'-Phosphoadenylyl sulfate. ATP + Adenylyl sulfate <=> ADP + 3'-Phosphoadenylyl sulfate (R00509, EC 2.7.1.25). Catalysed by adenylylsulfate kinase: cysC (b2750).
3. 3'-Phosphoadenylyl sulfate => Sulfite. Thioredoxin + 3'-Phosphoadenylyl sulfate <=> Thioredoxin disulfide + Sulfite + Adenosine 3',5'-bisphosphate (R02021, EC 1.8.4.8). Catalysed by phosphoadenosine phosphosulfate reductase: cysH (b2762).
4. Sulfite => Hydrogen sulfide. Hydrogen sulfide + 3 NADP+ + 3 H2O <=> Sulfite + 3 NADPH + 3 H+ (R00858, EC 1.8.1.2). Catalysed by sulfite reductase (NADPH) flavoprotein alpha-component: cysJ (b2764); sulfite reductase (NADPH) hemoprotein beta-component: cysI (b2763).

[Further reactions]
Hydrogen sulfide => L-Cysteine. O-Acetyl-L-serine + Hydrogen sulfide <=> L-Cysteine + Acetate (R00897, EC 2.5.1.47). Catalysed by cysteine synthase: cysK (b2414).

[Modules complete in this genome]
Cysteine biosynthesis, serine => cysteine (M00021)
Assimilatory sulfate reduction, sulfate => H2S (M00176)
